Pathway: Biosynthesis of nucleotide sugars - Cardinium endosymbiont of Sogatella furcifera
KEGG pathway cec01250
Organism: Cardinium endosymbiont of Sogatella furcifera (Prokaryotes > Bacteria > Bacteroidota > Cardinium)
Derived from the reference map by orthology, which does not show that the pathway is active here.
Class: Pathway map

[dTDP-L-Rha biosynthesis, Glc-1P => dTDP-L-Rha (module M00793, partly present)]
(1) D-Glucose 1-phosphate => dTDP-glucose. Reaction R02328. No gene is listed for this step.
(2) dTDP-glucose => dTDP-4-oxo-6-deoxy-D-glucose. dTDP-glucose <=> dTDP-4-oxo-6-deoxy-D-glucose + H2O (R06513, EC 4.2.1.46). Catalysed by dTDP-glucose 4,6-dehydratase: CE557_517.
(3) dTDP-4-oxo-6-deoxy-D-glucose <=> dTDP-4-dehydro-beta-L-rhamnose (R06514, EC 5.1.3.13). Catalysed by dTDP-4-dehydrorhamnose 3,5-epimerase: CE557_016.
(4) dTDP-4-dehydro-beta-L-rhamnose => dTDP-L-rhamnose. dTDP-L-rhamnose + NADP+ <=> dTDP-4-dehydro-beta-L-rhamnose + NADPH + H+ (R02777, EC 1.1.1.133). Catalysed by dTDP-4-dehydrorhamnose reductase: CE557_620.

[Further reactions]
- UDP-N-acetyl-alpha-D-glucosamine => UDP-N-acetyl-3-(1-carboxyvinyl)-D-glucosamine. Phosphoenolpyruvate + UDP-N-acetyl-alpha-D-glucosamine <=> UDP-N-acetyl-3-(1-carboxyvinyl)-D-glucosamine + Orthophosphate (R00660, EC 2.5.1.7). Catalysed by UDP-N-acetylglucosamine 1-carboxyvinyltransferase: CE557_615.
- UDP-N-acetyl-3-(1-carboxyvinyl)-D-glucosamine => UDP-N-acetylmuramate. UDP-N-acetylmuramate + NAD+ <=> UDP-N-acetyl-3-(1-carboxyvinyl)-D-glucosamine + NADH + H+ (R03191, EC 1.3.1.98). Catalysed by UDP-N-acetylmuramate dehydrogenase: CE557_309.
- UDP-N-acetyl-3-(1-carboxyvinyl)-D-glucosamine => UDP-N-acetylmuramate. UDP-N-acetylmuramate + NADP+ <=> UDP-N-acetyl-3-(1-carboxyvinyl)-D-glucosamine + NADPH + H+ (R03192, EC 1.3.1.98). Catalysed by UDP-N-acetylmuramate dehydrogenase: CE557_309.
